Glycine and Serine Metabolism in Saccharomyces cerevisiae S288C
Subsystem of SciMM904wyr1 (JBEI/jqmm), a genome-scale metabolic model of Saccharomyces cerevisiae S288C. It holds 19 reactions and 17 genes.

1. Alanine glyoxylate aminotransferase  irreversible (AGTi), EC 2.6.1.44
   L-Alanine + Glyoxylate => Glycine + Pyruvate  (cytosol)
   Genes: AGX1

2. Glycine hydroxymethyltransferase, reversible (GHMT2r), EC 2.1.2.1
   L-Serine + 5,6,7,8-Tetrahydrofolate <=> Glycine + H2O + 5,10-Methylenetetrahydrofolate  (cytosol)
   Genes: SHM2

3. Glycine hydroxymethyltransferase  reversible  mitochondrial (GHMT2rm), EC 2.1.2.1
   L-Serine + 5,6,7,8-Tetrahydrofolate <=> Glycine + H2O + 5,10-Methylenetetrahydrofolate  (mitochondrion)
   Genes: SHM1

4. Glycine cleavage complex  lipoamide   mitochondrial (GCC2am), EC 1.4.4.2
   Glycine + H+ + Lipoamide <=> S-aminomethyldihydrolipoamide + CO2  (mitochondrion)
   Genes: GCV1 and GCV2 and GCV3 and LPD1

5. Glycine cleavage system  lipoamide  irreversible  mitochondrial (GCC2bim), EC 2.1.2.10
   S-aminomethyldihydrolipoamide + 5,6,7,8-Tetrahydrofolate => Dihydrolipoamide + 5,10-Methylenetetrahydrofolate + Ammonium  (mitochondrion)
   Genes: GCV1 and GCV2 and GCV3 and LPD1

6. Glycine cleavage complex  lipoamide   mitochondrial (GCC2cm), EC 1.8.1, 1.8.1.4
   Dihydrolipoamide + NAD+ <=> H+ + Lipoamide + NADH  (mitochondrion)
   Genes: GCV1 and GCV2 and GCV3 and LPD1

7. Glycine cleavage complex  lipoylprotein   mitochondrial (GCCam), EC 1.4.4.2
   Glycine + H+ + Lipoylprotein <=> S-Aminomethyldihydrolipoylprotein + CO2  (mitochondrion)
   Genes: GCV1 and GCV2 and GCV3 and LPD1

8. Glycine cleavage complex  lipoylprotein  irreversible  mitochondrial (GCCbim), EC 2.1.2.10
   S-Aminomethyldihydrolipoylprotein + 5,6,7,8-Tetrahydrofolate => Dihydrolipolprotein + 5,10-Methylenetetrahydrofolate + Ammonium  (mitochondrion)
   Genes: GCV1 and GCV2 and GCV3 and LPD1

9. Glycine cleavage complex  lipoylprotein   mitochondrial (GCCcm), EC 1.8.1.4
   Dihydrolipolprotein + NAD+ <=> H+ + Lipoylprotein + NADH  (mitochondrion)
   Genes: GCV1 and GCV2 and GCV3 and LPD1

10. Glycine cleavage system  mitochondrial (GLYCLm), EC 1.4.4.2, 1.8.1.4, 2.1.2.10
   Glycine + NAD+ + 5,6,7,8-Tetrahydrofolate => CO2 + 5,10-Methylenetetrahydrofolate + NADH + Ammonium  (mitochondrion)
   Genes: GCV1 and GCV2 and GCV3 and LPD1

11. Homoserine dehydrogenase  NADH   irreversible (HSDxi), EC 1.1.1.3
   L-Aspartate 4-semialdehyde + H+ + NADH => L-Homoserine + NAD+  (cytosol)
   Genes: HOM6

12. Homoserine kinase (HSK), EC 2.7.1.39
   ATP + L-Homoserine => ADP + H+ + O-Phospho-L-homoserine  (cytosol)
   Genes: THR1

13. HSDyi
   L-Aspartate 4-semialdehyde + H+ + NADPH => L-Homoserine + NADP+  (cytosol)
   Genes: HOM6

14. Phosphoglycerate dehydrogenase (PGCD), EC 1.1.1.95
   3-Phospho-D-glycerate + NAD+ => 3-Phosphohydroxypyruvate + H+ + NADH  (cytosol)
   Genes: SER3 or SER33

15. Phosphoserine transaminase (PSERT), EC 2.6.1.52
   3-Phosphohydroxypyruvate + L-Glutamate => 2-Oxoglutarate + O-Phospho-L-serine  (cytosol)
   Genes: SER1

16. Phosphoserine phosphatase (L-serine) (PSP_L), EC 3.1.3.3
   H2O + O-Phospho-L-serine => Phosphate + L-Serine  (cytosol)
   Genes: SER2

17. Cystathionine beta synthase (CYSTS), EC 4.2.1.22
   L-Homocysteine + L-Serine => L-Cystathionine + H2O  (cytosol)
   Genes: CYS4

18. L-serine dehydrogenase (LSERDHr), EC 1.1.1.276
   NADP+ + L-Serine <=> 2-Aminomalonate semialdehyde + H+ + NADPH  (cytosol)
   Genes: ORA1

19. L-serine deaminase (SERD_L), EC 4.3.1.15, 4.3.1.17, 4.3.1.19
   L-Serine => Ammonium + Pyruvate  (cytosol)
   Genes: CHA1 or SDL1